bsubtilis (hollowjellyfish0405/GEM-Analysis-gapseq-AlphaGEM-Zebrafish): inosine-5'-phosphate biosynthesis III
Organism: an organism or community that the file does not name
8 reactions and 5 genes.

1. N6-(1,2-dicarboxyethyl)AMP AMP-lyase (fumarate-forming) (rxn00800_c0), EC 4.3.2.2
   Adenylosuccinate <-> AMP + Fumarate  (cytosol)
   Genes: sp_P12047_P12047

2. 1-(5'-Phosphoribosyl)-5-amino-4-(N-succinocarboxamide)-imidazole AMP-lyase (rxn03136_c0), EC 4.3.2.2
   SAICAR <-> H+ + Fumarate + AICAR  (cytosol)
   Genes: sp_P12047_P12047

3. IMP 1,2-hydrolase (decyclizing) (rxn00832_c0), EC 3.5.4.10
   H2O + IMP <-> FAICAR  (cytosol)
   Genes: sp_P12048_P12048

4. 5-amino-1-(5-phospho-D-ribosyl)imidazole:carbon-dioxide ligase (ADP-forming) (rxn05114_c0), EC 6.3.4.18
   ATP + H2CO3 + AIR -> Phosphate + H+ + ADP + 5-phosphoribosyl-5-carboxyaminoimidazole  (cytosol)
   Genes: sp_P12045_P12045

5. 5-carboxyamino-1-(5-phospho-D-ribosyl)imidazole carboxymutase (rxn05115_c0), EC 5.4.99.18
   5-phosphoribosyl-5-carboxyaminoimidazole <-> 5'-Phosphoribosyl-4-carboxy-5-aminoimidazole  (cytosol)
   Genes: sp_P12044_P12044

6. 1-(5-Phosphoribosyl)-5-amino-4-carboxyimidazole:L-aspartate ligase (ADP-forming) (rxn03147_c0), EC 6.3.2.6
   ATP + L-Aspartate + 5'-Phosphoribosyl-4-carboxy-5-aminoimidazole -> Phosphate + H+ + ADP + SAICAR  (cytosol)
   Genes: sp_P12046_P12046

7. NCAIR synthetase and NCAIR mutase (rxn05229_c0), EC 6.3.4.18
   ATP + H2CO3 + AIR -> Phosphate + H+ + ADP + 5'-Phosphoribosyl-4-carboxy-5-aminoimidazole  (cytosol)
   Genes: sp_P12045_P12045

8. phosphoribosylaminoimidazole carboxylase (ATP-dependent) (rxn10053_c0), EC 6.3.4.18
   H2O + CO2 + ATP + AIR -> Phosphate + 2 H+ + ADP + 5'-Phosphoribosyl-4-carboxy-5-aminoimidazole  (cytosol)
   Genes: sp_P12045_P12045